# Biosynthesis of secondary metabolites - Paenibacillus graminis (part 2 of 3)
KEGG pathway pgm01110
Organism: Paenibacillus graminis (Prokaryotes > Bacteria > Bacilli > Paenibacillus)
Derived from the reference map by orthology, which does not show that the pathway is active here.

## Ornithine-ammonia cycle (module M00978, partly present)
1) Ammonia <=> L-Glutamine. ATP + L-Glutamate + Ammonia <=> ADP + Orthophosphate + L-Glutamine (R00253, EC 6.3.1.2). Catalysed by glutamine synthetase: PGRAT_10000, PGRAT_17560.
2) L-Glutamine <=> Carbamoyl phosphate. 2 ATP + L-Glutamine + HCO3- + H2O <=> 2 ADP + Orthophosphate + L-Glutamate + Carbamoyl phosphate (R00575, EC 6.3.5.5). Catalysed by carbamoyl-phosphate synthase large subunit: PGRAT_24415.
3) Carbamoyl phosphate <=> L-Citrulline. Carbamoyl phosphate + L-Ornithine <=> Orthophosphate + L-Citrulline (R01398, EC 2.1.3.3). Catalysed by ornithine carbamoyltransferase: PGRAT_29850.
4) L-Citrulline <=> N-(L-Arginino)succinate. ATP + L-Citrulline + L-Aspartate <=> AMP + Diphosphate + N-(L-Arginino)succinate (R01954, EC 6.3.4.5). Catalysed by argininosuccinate synthase: PGRAT_29845.
5) N-(L-Arginino)succinate <=> L-Arginine. N-(L-Arginino)succinate <=> Fumarate + L-Arginine (R01086, EC 4.3.2.1). Catalysed by argininosuccinate lyase: PGRAT_29840.
6) L-Arginine <=> CO2 + Ammonia. Reaction R13308. No gene is listed for this step.

## Glyoxylate cycle (module M00012, partly present)
1) Acetyl-CoA + Oxaloacetate <=> Citrate. Citrate + CoA <=> Acetyl-CoA + H2O + Oxaloacetate (R00351, EC 2.3.3.1, 2.3.3.5). Catalysed by citrate synthase: PGRAT_14145; 2-methylcitrate synthase: PGRAT_10815.
2) Citrate <=> cis-Aconitate. Citrate <=> cis-Aconitate + H2O (R01325, EC 4.2.1.3). Catalysed by aconitate hydratase A / 2-methylisocitrate dehydratase: PGRAT_03480.
3) cis-Aconitate <=> Isocitrate. Isocitrate <=> cis-Aconitate + H2O (R01900, EC 4.2.1.3). Catalysed by aconitate hydratase A / 2-methylisocitrate dehydratase: PGRAT_03480.
4) Isocitrate <=> Glyoxylate. Reaction R00479. No gene is listed for this step.
5) Acetyl-CoA + Glyoxylate => (S)-Malate. Reaction R00472 or R00473 then R10612. No gene is listed for this step.
6) (S)-Malate <=> Oxaloacetate. (S)-Malate + NAD+ <=> Oxaloacetate + NADH + H+ (R00342, EC 1.1.1.37). Catalysed by malate dehydrogenase: PGRAT_10825.

## Phenylalanine biosynthesis, chorismate => phenylpyruvate => phenylalanine (module M00024, partly present)
1) Chorismate <=> Prephenate (R01715, EC 5.4.99.5). Catalysed by chorismate mutase: PGRAT_20845; chorismate mutase: PGRAT_25660; 3-deoxy-7-phosphoheptulonate synthase / chorismate mutase: PGRAT_28540.
2) Prephenate <=> Phenylpyruvate. Prephenate <=> Phenylpyruvate + H2O + CO2 (R01373, EC 4.2.1.51). Catalysed by prephenate dehydratase: PGRAT_25645.
3) Phenylpyruvate <=> L-Phenylalanine. L-Phenylalanine + 2-Oxoglutarate <=> Phenylpyruvate + L-Glutamate (R00694, EC 2.6.1.9). Catalysed by histidinol-phosphate aminotransferase: PGRAT_20810.

## Trehalose biosynthesis, D-glucose-1P => trehalose (module M00565, partly present)
1) D-Glucose 1-phosphate <=> ADP-glucose. ATP + D-Glucose 1-phosphate <=> Diphosphate + ADP-glucose (R00948, EC 2.7.7.27). Catalysed by glucose-1-phosphate adenylyltransferase: glgC (PGRAT_03290), PGRAT_03295, glgC (PGRAT_17185).
2) ADP-glucose <=> Amylose. ADP-glucose + Amylose <=> ADP + Amylose (R02421, EC 2.4.1.21). Catalysed by starch synthase: PGRAT_17175.
3) Amylose <=> Starch (R02110, EC 2.4.1.18). Catalysed by 1,4-alpha-glucan branching enzyme: PGRAT_17180.
4) Starch <=> Maltodextrin. Reaction R11261. No gene is listed for this step.
5) Maltodextrin <=> 1-alpha-D-[(1->4)-alpha-D-Glucosyl](n-1)-alpha-D-glucopyranoside. Reaction R01824. No gene is listed for this step.
6) 1-alpha-D-[(1->4)-alpha-D-Glucosyl](n-1)-alpha-D-glucopyranoside <=> alpha,alpha-Trehalose. Reaction R11256. No gene is listed for this step.

## Further reactions
  Acetyl-CoA <=> Acetoacetyl-CoA. 2 Acetyl-CoA <=> CoA + Acetoacetyl-CoA (R00238, EC 2.3.1.9). Catalysed by acetyl-CoA C-acetyltransferase: PGRAT_02180.
  trans-Anhydromevalonate 5-phosphate <=> Isopentenyl phosphate. trans-Anhydromevalonate 5-phosphate <=> Isopentenyl phosphate + CO2 (R12895, EC 4.1.1.126). Catalysed by flavin prenyltransferase: PGRAT_20885.
  2-Phosphoglycolate <=> Glycolate. 2-Phosphoglycolate + H2O <=> Glycolate + Orthophosphate (R01334, EC 3.1.3.18). Catalysed by phosphoglycolate phosphatase: PGRAT_09525, PGRAT_10545, PGRAT_15340, PGRAT_19485.
  Hydrogen peroxide <=> Oxygen. 2 Hydrogen peroxide <=> Oxygen + 2 H2O (R00009, EC 1.11.1.6). Catalysed by catalase: PGRAT_04845.
  Glyoxylate + L-Glutamate <=> 2-Oxoglutarate + Glycine. Glycine + 2-Oxoglutarate <=> Glyoxylate + L-Glutamate (R00372, EC 2.6.1.44, 2.6.1.-). Catalysed by alanine-glyoxylate transaminase / (R)-3-amino-2-methylpropionate-pyruvate transaminase: PGRAT_02845; 2-aminoadipate transaminase: PGRAT_10055, PGRAT_11335, PGRAT_24775.
  Glycine <=> L-Serine. 5,10-Methylenetetrahydrofolate + Glycine + H2O <=> Tetrahydrofolate + L-Serine (R00945, EC 2.1.2.1). Catalysed by glycine hydroxymethyltransferase: PGRAT_30205.
  Glycine <=> Ammonia. Glycine + Tetrahydrofolate + NAD+ <=> 5,10-Methylenetetrahydrofolate + Ammonia + CO2 + NADH + H+ (R01221, EC 1.4.1.27). Catalysed by glycine cleavage system P protein (glycine dehydrogenase) subunit 1: PGRAT_29740; glycine cleavage system P protein (glycine dehydrogenase) subunit 2: PGRAT_29745; dihydrolipoyl dehydrogenase: PGRAT_17305, PGRAT_21625, PGRAT_22890; glycine cleavage system T protein (aminomethyltransferase): PGRAT_29735; glycine cleavage system H protein: PGRAT_29730.
  Demethylmenaquinol <=> Menaquinol. Demethylmenaquinol + S-Adenosyl-L-methionine <=> Menaquinol + S-Adenosyl-L-homocysteine (R09736, EC 2.1.1.163). Catalysed by demethylmenaquinone methyltransferase / 2-methoxy-6-polyprenyl-1,4-benzoquinol methylase: PGRAT_20895.
  4-Hydroxybenzoate + all-trans-Polyprenyl diphosphate <=> 4-Hydroxy-3-polyprenylbenzoate. all-trans-Polyprenyl diphosphate + 4-Hydroxybenzoate <=> 4-Hydroxy-3-polyprenylbenzoate + Diphosphate (R05000, EC 2.5.1.39). Catalysed by 4-hydroxybenzoate polyprenyltransferase: PGRAT_02850, PGRAT_20890.
  4-Hydroxy-3-polyprenylbenzoate <=> 2-Polyprenylphenol. 2-Polyprenylphenol + CO2 <=> 4-Hydroxy-3-polyprenylbenzoate (R04985, EC 4.1.1.98). Catalysed by 4-hydroxy-3-polyprenylbenzoate decarboxylase: PGRAT_11225; flavin prenyltransferase: PGRAT_20885.
  2-Methoxy-6-all-trans-polyprenyl-1,4-benzoquinol <=> 5-Methoxy-2-methyl-3-(all-trans-polyprenyl)benzene-1,4-diol. S-Adenosyl-L-methionine + 2-Methoxy-6-all-trans-polyprenyl-1,4-benzoquinol <=> S-Adenosyl-L-homocysteine + 5-Methoxy-2-methyl-3-(all-trans-polyprenyl)benzene-1,4-diol (R09737, EC 2.1.1.201). Catalysed by demethylmenaquinone methyltransferase / 2-methoxy-6-polyprenyl-1,4-benzoquinol methylase: PGRAT_20895.
  D-Fructose 6-phosphate <=> D-Mannose 6-phosphate. D-Mannose 6-phosphate <=> D-Fructose 6-phosphate (R00772, EC 5.3.1.8). Catalysed by mannose-6-phosphate isomerase: PGRAT_07395.
  D-Mannose 1-phosphate <=> GDP-mannose. GTP + D-Mannose 1-phosphate <=> Diphosphate + GDP-mannose (R00885, EC 2.7.7.13). Catalysed by mannose-1-phosphate guanylyltransferase: PGRAT_01945, PGRAT_05630, PGRAT_12360.
  Anthraniloyl-CoA <=> 2-Methylquinolin-4-ol. Anthraniloyl-CoA + 2 Malonyl-CoA <=> 2-Methylquinolin-4-ol + 3 CO2 + 3 CoA (R12049, EC 2.3.1.-). Catalysed by acyl carrier protein: PGRAT_11450, PGRAT_14665.
  Indoleglycerol phosphate <=> Indole. Indoleglycerol phosphate <=> Indole + D-Glyceraldehyde 3-phosphate (R02340, EC 4.2.1.20). Catalysed by tryptophan synthase alpha chain: PGRAT_20815; tryptophan synthase beta chain: PGRAT_20820.
  L-Methionine <=> S-Adenosyl-L-methionine. Orthophosphate + Diphosphate + S-Adenosyl-L-methionine <=> ATP + L-Methionine + H2O (R00177, EC 2.5.1.6). Catalysed by S-adenosylmethionine synthetase: PGRAT_30040.
  O-Phospho-L-serine <=> N-[(2S)-2-Amino-2-carboxyethyl]-L-glutamate. O-Phospho-L-serine + L-Glutamate <=> N-[(2S)-2-Amino-2-carboxyethyl]-L-glutamate + Orthophosphate (R11705, EC 2.5.1.140). Catalysed by N-(2-amino-2-carboxyethyl)-L-glutamate synthase: PGRAT_12350.
  Fe-coproporphyrin III <=> Heme. Fe-coproporphyrin III + 2 Hydrogen peroxide <=> Heme + 2 CO2 + 4 H2O (R11522, EC 1.3.98.5). Catalysed by hydrogen peroxide-dependent heme synthase: PGRAT_26950.
  L-Arogenate <=> L-Phenylalanine. L-Arogenate <=> L-Phenylalanine + H2O + CO2 (R00691, EC 4.2.1.51). Catalysed by prephenate dehydratase: PGRAT_25645.
  trans,trans-Farnesyl diphosphate <=> di-trans,poly-cis-Undecaprenyl diphosphate. trans,trans-Farnesyl diphosphate + 8 Isopentenyl diphosphate <=> di-trans,poly-cis-Undecaprenyl diphosphate + 8 Diphosphate (R06447, EC 2.5.1.31). Catalysed by undecaprenyl diphosphate synthase: PGRAT_18445.
  trans,trans-Farnesyl diphosphate <=> all-trans-Heptaprenyl diphosphate. trans,trans-Farnesyl diphosphate + 4 Isopentenyl diphosphate <=> all-trans-Heptaprenyl diphosphate + 4 Diphosphate (R09247, EC 2.5.1.30). Catalysed by heptaprenyl diphosphate synthase component 1: PGRAT_20900; heptaprenyl diphosphate synthase component 2: PGRAT_20875.
  Acyl-carrier protein + Malonyl-CoA <=> Malonyl-[acyl-carrier protein]. Malonyl-CoA + Acyl-carrier protein <=> CoA + Malonyl-[acyl-carrier protein] (R01626, EC 2.3.1.39). Catalysed by [acyl-carrier-protein] S-malonyltransferase: PGRAT_03640, PGRAT_08195, PGRAT_14655.
  Acetyl-CoA <=> Malonyl-CoA. ATP + Acetyl-CoA + HCO3- <=> ADP + Orthophosphate + Malonyl-CoA (R00742, EC 6.4.1.2). Catalysed by acetyl-CoA carboxylase, biotin carboxylase subunit: PGRAT_21785; acetyl-CoA carboxylase carboxyl transferase subunit alpha: PGRAT_10780; acetyl-CoA carboxylase carboxyl transferase subunit beta: PGRAT_10775; acetyl-CoA carboxylase biotin carboxyl carrier protein: PGRAT_21790.
  Acetaldehyde <=> Acetate. Acetaldehyde + NAD+ + H2O <=> Acetate + NADH + H+ (R00710, EC 1.2.1.3). Catalysed by aldehyde dehydrogenase (NAD+): PGRAT_30950.
  Acetate <=> Acetyl-CoA. ATP + Acetate + CoA <=> AMP + Diphosphate + Acetyl-CoA (R00235, EC 6.2.1.1). Catalysed by acetyl-CoA synthetase: PGRAT_04650, PGRAT_13315.
  cis-beta-D-Glucosyl-2-hydroxycinnamate <=> cis-2-Hydroxycinnamate. cis-beta-D-Glucosyl-2-hydroxycinnamate + H2O <=> cis-2-Hydroxycinnamate + D-Glucose (R04998, EC 3.2.1.21). Catalysed by beta-glucosidase: PGRAT_01265, PGRAT_04725, PGRAT_06370, PGRAT_08785, PGRAT_08800, PGRAT_14265, PGRAT_23785.
  Malonyl-CoA <=> Dodecanoyl-[acyl-carrier protein]. Malonyl-CoA + Acetyl-CoA <=> Dodecanoyl-[acyl-carrier protein] (R11671). Catalysed by 3-oxoacyl-[acyl-carrier protein] reductase: PGRAT_12825, PGRAT_14660, PGRAT_18285, PGRAT_30340, PGRAT_31145, PGRAT_31875; [acyl-carrier-protein] S-malonyltransferase: PGRAT_03640, PGRAT_08195, PGRAT_14655.
  sn-Glycerol 1-phosphate <=> Heptaprenylglyceryl phosphate. sn-Glycerol 1-phosphate + all-trans-Heptaprenyl diphosphate <=> Heptaprenylglyceryl phosphate + Diphosphate (R12699, EC 2.5.1.-). Catalysed by heptaprenylglyceryl phosphate synthase: PGRAT_29585.
  Heptaprenylglycerol <=> Diacetylheptaprenylglycerol. Heptaprenylglycerol + 2 Acetyl-CoA <=> Diacetylheptaprenylglycerol + 2 CoA (R12701, EC 2.3.1.-). Catalysed by heptaprenylglycerol acetyltransferase: PGRAT_00740.
  Pyruvate <=> Phosphoenolpyruvate. ATP + Pyruvate <=> ADP + Phosphoenolpyruvate (R00200, EC 2.7.1.40). Catalysed by pyruvate kinase: PGRAT_10785.
  Pyruvate <=> Acetyl-CoA. Pyruvate + CoA + NAD+ <=> Acetyl-CoA + CO2 + NADH + H+ (R00209, EC 1.2.1.104). Catalysed by pyruvate dehydrogenase E1 component subunit alpha: PGRAT_17320; pyruvate dehydrogenase E1 component subunit beta: PGRAT_17315; dihydrolipoyl dehydrogenase: PGRAT_17305, PGRAT_21625, PGRAT_22890; pyruvate dehydrogenase E2 component (dihydrolipoyllysine-residue acetyltransferase): PGRAT_17310, PGRAT_22895.
  Pyruvate <=> Acetyl-CoA. 2 Reduced ferredoxin + Acetyl-CoA + CO2 + 2 H+ <=> 2 Oxidized ferredoxin + Pyruvate + CoA (R01196, EC 1.2.7.1). Catalysed by pyruvate ferredoxin oxidoreductase alpha subunit: PGRAT_17840; pyruvate ferredoxin oxidoreductase gamma subunit: PGRAT_17845.
  4-Coumarate <=> 4-Hydroxystyrene. 4-Coumarate <=> 4-Hydroxystyrene + CO2 (R02952, EC 4.1.1.102). Catalysed by flavin prenyltransferase: PGRAT_20885.
  L-Tyrosine <=> 3-(4-Hydroxyphenyl)pyruvate. L-Tyrosine + 2-Oxoglutarate <=> 3-(4-Hydroxyphenyl)pyruvate + L-Glutamate (R00734, EC 2.6.1.9). Catalysed by histidinol-phosphate aminotransferase: PGRAT_20810.
  Dimethylallyl diphosphate <=> tRNA containing 6-isopentenyladenosine. Dimethylallyl diphosphate + tRNA adenine <=> Diphosphate + tRNA containing 6-isopentenyladenosine (R01122, EC 2.5.1.75). Catalysed by tRNA dimethylallyltransferase: PGRAT_17610.
  Dimethylallyl diphosphate <=> 1-Hydroxy-2-methyl-2-butenyl 4-diphosphate. Dimethylallyl diphosphate + 2 Oxidized ferredoxin + H2O <=> 1-Hydroxy-2-methyl-2-butenyl 4-diphosphate + 2 Reduced ferredoxin + 2 H+ (R08210, EC 1.17.7.4). Catalysed by 4-hydroxy-3-methylbut-2-en-1-yl diphosphate reductase: PGRAT_09990.
  Chorismate <=> 3-[(1-Carboxyvinyl)oxy]benzoate. Chorismate <=> 3-[(1-Carboxyvinyl)oxy]benzoate + H2O (R10666, EC 4.2.1.151). Catalysed by chorismate dehydratase: PGRAT_20880.
  3-[(1-Carboxyvinyl)oxy]benzoate <=> 6-Amino-6-deoxyfutalosine. S-Adenosyl-L-methionine + 3-[(1-Carboxyvinyl)oxy]benzoate + H2O <=> 6-Amino-6-deoxyfutalosine + L-Methionine + HCO3- (R10667, EC 2.5.1.120). Catalysed by aminodeoxyfutalosine synthase: PGRAT_27000.
  Dehypoxanthine futalosine <=> Cyclic dehypoxanthine futalosine. Dehypoxanthine futalosine + S-Adenosyl-L-methionine <=> Cyclic dehypoxanthine futalosine + 5'-Deoxyadenosine + L-Methionine (R08588, EC 1.21.98.1). Catalysed by cyclic dehypoxanthinyl futalosine synthase: PGRAT_09920.
  Cyclic dehypoxanthine futalosine <=> 1,4-Dihydroxy-6-naphthoate. Cyclic dehypoxanthine futalosine <=> 1,4-Dihydroxy-6-naphthoate + Glycerone (R08589, EC 4.1.99.29). Catalysed by 5,8-dihydroxy-2-naphthoate synthase: PGRAT_30850.
  Menaquinone <=> Menaquinol. Menaquinone + H+ + NADH <=> Menaquinol + NAD+ (R02964, EC 1.6.5.2). Catalysed by NAD(P)H dehydrogenase (quinone): PGRAT_31440; NAD(P)H dehydrogenase (quinone): PGRAT_01030, PGRAT_15150, PGRAT_31430.
  Futalosine <=> Dehypoxanthine futalosine. Futalosine + H2O <=> Dehypoxanthine futalosine + Hypoxanthine (R08587, EC 3.2.2.26). Catalysed by futalosine hydrolase: PGRAT_30845.
  Phylloquinol <=> Phylloquinone. Phylloquinone + NADH + H+ <=> Phylloquinol + NAD+ (R03816, EC 1.6.5.2). Catalysed by NAD(P)H dehydrogenase (quinone): PGRAT_31440; NAD(P)H dehydrogenase (quinone): PGRAT_01030, PGRAT_15150, PGRAT_31430.
  (S)-2-Acetolactate <=> (R)-Acetoin. (S)-2-Acetolactate <=> (R)-Acetoin + CO2 (R02948, EC 4.1.1.5). Catalysed by acetolactate decarboxylase: PGRAT_24910.
  Diacetyl <=> (S)-Acetoin. Diacetyl + NADH + H+ <=> (S)-Acetoin + NAD+ (R09078, EC 1.1.1.304). Catalysed by meso-butanediol dehydrogenase / (S,S)-butanediol dehydrogenase / diacetyl reductase: PGRAT_07055.
  L-Valine <=> 3-Methyl-2-oxobutanoic acid. L-Valine + Pyruvate <=> 3-Methyl-2-oxobutanoic acid + L-Alanine (R01215, EC 2.6.1.66). Catalysed by valine--pyruvate aminotransferase: PGRAT_11430.
  L-Valine <=> 3-Methyl-2-oxobutanoic acid. L-Valine + H2O + NAD+ <=> 3-Methyl-2-oxobutanoic acid + Ammonia + NADH + H+ (R01434, EC 1.4.1.9). Catalysed by leucine dehydrogenase: PGRAT_05475.
  L-Isoleucine <=> (S)-3-Methyl-2-oxopentanoic acid. L-Isoleucine + NAD+ + H2O <=> (S)-3-Methyl-2-oxopentanoic acid + Ammonia + NADH + H+ (R02196, EC 1.4.1.9). Catalysed by leucine dehydrogenase: PGRAT_05475.
  2-Oxoglutarate <=> Succinyl-CoA. 2-Oxoglutarate + CoA + NAD+ <=> Succinyl-CoA + CO2 + NADH + H+ (R08549, EC 1.2.1.105). Catalysed by 2-oxoglutarate dehydrogenase E1 component: PGRAT_02280; dihydrolipoyl dehydrogenase: PGRAT_17305, PGRAT_21625, PGRAT_22890; 2-oxoglutarate dehydrogenase E2 component (dihydrolipoamide succinyltransferase): PGRAT_02275.
  L-Glutamate <=> 2-Oxoglutarate. 2 L-Glutamate + NADP+ <=> L-Glutamine + 2-Oxoglutarate + NADPH + H+ (R00114, EC 1.4.1.13). Catalysed by glutamate synthase (NADPH) large chain: PGRAT_05795; glutamate synthase (NADPH) small chain: PGRAT_02055, PGRAT_17280.
  L-Glutamate <=> L-Glutamyl 5-phosphate. ATP + L-Glutamate <=> ADP + L-Glutamyl 5-phosphate (R00239, EC 2.7.2.11). Catalysed by glutamate 5-kinase: PGRAT_20600.
  L-Glutamate <=> N-Acetyl-L-glutamate. Acetyl-CoA + L-Glutamate <=> CoA + N-Acetyl-L-glutamate (R00259, EC 2.3.1.1). Catalysed by amino-acid N-acetyltransferase: PGRAT_25130; glutamate N-acetyltransferase / amino-acid N-acetyltransferase: PGRAT_29865; N-acetylglutamate synthase: PGRAT_02575.
  N-Acetyl-L-glutamate <=> N-Acetyl-L-glutamate 5-phosphate. ATP + N-Acetyl-L-glutamate <=> ADP + N-Acetyl-L-glutamate 5-phosphate (R02649, EC 2.7.2.8). Catalysed by acetylglutamate kinase: PGRAT_29860.
  Links L-2,4-Diaminobutanoate and 1,3-Diaminopropane. L-2,4-Diaminobutanoate <=> 1,3-Diaminopropane + CO2 (R07650, EC 4.1.1.86). Catalysed by L-2,4-diaminobutyrate decarboxylase: PGRAT_11420.
  Uroporphyrinogen I <=> Coproporphyrinogen I. Uroporphyrinogen I <=> Coproporphyrinogen I + 4 CO2 (R04972, EC 4.1.1.37). Catalysed by uroporphyrinogen decarboxylase: PGRAT_11820.
  Coproporphyrinogen III <=> Coproporphyrin III. Coproporphyrinogen III + 3 Oxygen <=> Coproporphyrin III + 3 Hydrogen peroxide (R04178, EC 1.3.3.15). Catalysed by protoporphyrinogen/coproporphyrinogen III oxidase: PGRAT_11830.
  Heme <=> Heme O. Heme + H2O + trans,trans-Farnesyl diphosphate <=> Heme O + Diphosphate (R07411, EC 2.5.1.141). Catalysed by heme o synthase: PGRAT_27110.
  Heme O <=> Heme A. Heme O + H2O + 2 Acceptor <=> Heme A + 2 Reduced acceptor (R07412, EC 1.17.99.9). Catalysed by heme a synthase: PGRAT_27050.
  Heme <=> 5-Oxo-delta-bilirubin. Heme + 5 Reduced acceptor + 4 Oxygen <=> 5-Oxo-delta-bilirubin + Fe2+ + Formaldehyde + 5 Acceptor + 4 H2O (R10468, EC 1.14.99.48). Catalysed by heme oxygenase (staphylobilin-producing): PGRAT_30540.
  3-Phospho-D-glycerate <=> 3-Phospho-D-glyceroyl phosphate. ATP + 3-Phospho-D-glycerate <=> ADP + 3-Phospho-D-glyceroyl phosphate (R01512, EC 2.7.2.3). Catalysed by phosphoglycerate kinase: pgk (PGRAT_00905).
  3-Phospho-D-glycerate <=> 3-Phosphonooxypyruvate. 3-Phospho-D-glycerate + NAD+ <=> 3-Phosphonooxypyruvate + NADH + H+ (R01513, EC 1.1.1.95). Catalysed by D-3-phosphoglycerate dehydrogenase / 2-oxoglutarate reductase: PGRAT_21035.
  L-Serine <=> Pyruvate. L-Serine <=> Pyruvate + Ammonia (R00220, EC 4.3.1.17, 4.3.1.19). Catalysed by L-serine dehydratase: PGRAT_02580, PGRAT_02585, PGRAT_14865; threonine dehydratase: PGRAT_03840.
  L-Serine <=> O-Phospho-L-serine. O-Phospho-L-serine + H2O <=> L-Serine + Orthophosphate (R00582, EC 3.1.3.3). Catalysed by phosphoserine phosphatase: PGRAT_17420.
  O-Phospho-L-serine <=> 3-Phosphonooxypyruvate. O-Phospho-L-serine + 2-Oxoglutarate <=> 3-Phosphonooxypyruvate + L-Glutamate (R04173, EC 2.6.1.52). Catalysed by phosphoserine aminotransferase: PGRAT_10020.
  L-Cystathionine <=> L-Homocysteine. L-Cystathionine + H2O <=> L-Homocysteine + Ammonia + Pyruvate (R01286, EC 4.4.1.13). Catalysed by cysteine-S-conjugate beta-lyase: PGRAT_11515, PGRAT_12290.
  L-Homocysteine <=> L-Methionine. 5-Methyltetrahydrofolate + L-Homocysteine <=> Tetrahydrofolate + L-Methionine (R00946, EC 2.1.1.13). Catalysed by 5-methyltetrahydrofolate--homocysteine methyltransferase: PGRAT_17410; methionine synthase / methylenetetrahydrofolate reductase (NADH): PGRAT_13475.
  2-(2'-Methylthio)ethylmalic acid <=> 3-(2'-Methylthio)ethylmalic acid (R08620, EC 4.2.1.170). Catalysed by 3-isopropylmalate/(R)-2-methylmalate dehydratase large subunit: PGRAT_20585.
  2-Oxo-5-methylthiopentanoic acid <=> Homomethionine. 2-Oxo-5-methylthiopentanoic acid + L-Amino acid <=> Homomethionine + 2-Oxo acid (R08622, EC 2.6.1.-). Catalysed by branched-chain amino acid aminotransferase: PGRAT_25640.
  L-Homocysteine <=> L-Methionine. 5-Methyltetrahydropteroyltri-L-glutamate + L-Homocysteine <=> Tetrahydropteroyltri-L-glutamate + L-Methionine (R04405, EC 2.1.1.14). Catalysed by 5-methyltetrahydropteroyltriglutamate--homocysteine methyltransferase: PGRAT_22110.
  D-Glycerate <=> 2-Phospho-D-glycerate. D-Glycerate + ATP <=> 2-Phospho-D-glycerate + ADP (R08572, EC 2.7.1.165). Catalysed by glycerate 2-kinase: PGRAT_06620.
  2-Phospho-D-glycerate <=> Phosphoenolpyruvate. 2-Phospho-D-glycerate <=> Phosphoenolpyruvate + H2O (R00658, EC 4.2.1.11). Catalysed by enolase 1/2/3: eno (PGRAT_00920).
  2-Phospho-D-glycerate <=> 3-Phospho-D-glycerate (R01518, EC 5.4.2.11, 5.4.2.12). Catalysed by 2,3-bisphosphoglycerate-dependent phosphoglycerate mutase: PGRAT_06460, gpmA (PGRAT_26770); 2,3-bisphosphoglycerate-independent phosphoglycerate mutase: PGRAT_00915; 2,3-bisphosphoglycerate-dependent phosphoglycerate mutase: PGRAT_06260.
  Ammonia <=> L-Glutamine. L-Glutamine + H2O <=> L-Glutamate + Ammonia (R00256, EC 3.5.1.2, 6.3.5.5). Catalysed by carbamoyl-phosphate synthase large subunit: PGRAT_24415; phosphoribosylformylglycinamidine synthase subunit PurQ / glutaminase: PGRAT_03775.
  L-Proline <=> (S)-1-Pyrroline-5-carboxylate. L-Proline + NAD+ <=> (S)-1-Pyrroline-5-carboxylate + NADH + H+ (R01248, EC 1.5.1.2). Catalysed by pyrroline-5-carboxylate reductase: PGRAT_06295, PGRAT_19605, PGRAT_20610.
  L-Proline <=> (S)-1-Pyrroline-5-carboxylate. L-Proline + NADP+ <=> (S)-1-Pyrroline-5-carboxylate + NADPH + H+ (R01251, EC 1.5.1.2). Catalysed by pyrroline-5-carboxylate reductase: PGRAT_06295, PGRAT_19605, PGRAT_20610.
  ATP + Glycerol <=> ADP + sn-Glycerol 3-phosphate (R00847, EC 2.7.1.30). Catalysed by glycerol kinase: glpK (PGRAT_21075).
  Links Glycerol and Glycerone. Glycerol + NAD+ <=> Glycerone + NADH + H+ (R01034, EC 1.1.1.6). Catalysed by glycerol dehydrogenase: gldA (PGRAT_12210), gldA (PGRAT_12385).
  Links D-Glyceraldehyde and D-Glycerate. D-Glyceraldehyde + NAD+ + H2O <=> D-Glycerate + NADH + H+ (R01752, EC 1.2.1.3). Catalysed by aldehyde dehydrogenase (NAD+): PGRAT_30950.
  Links Triacylglycerol and 1,2-Diacyl-sn-glycerol. Triacylglycerol + H2O <=> 1,2-Diacyl-sn-glycerol + Fatty acid (R02250, EC 3.1.1.3). Catalysed by triacylglycerol lipase: PGRAT_19695.
  CDP-diacylglycerol <=> Phosphatidylserine. CDP-diacylglycerol + L-Serine <=> CMP + Phosphatidylserine (R01800, EC 2.7.8.8). Catalysed by CDP-diacylglycerol---serine O-phosphatidyltransferase: PGRAT_29485.
  Phosphatidylserine <=> Phosphatidylethanolamine. Phosphatidylserine <=> Phosphatidylethanolamine + CO2 (R02055, EC 4.1.1.65). Catalysed by phosphatidylserine decarboxylase: PGRAT_26760.
  Phosphatidate <=> CDP-diacylglycerol. CTP + Phosphatidate <=> Diphosphate + CDP-diacylglycerol (R01799, EC 2.7.7.41). Catalysed by phosphatidate cytidylyltransferase: PGRAT_18440, PGRAT_31520.
  Phosphatidate <=> 1-Acyl-sn-glycerol 3-phosphate. Phosphatidate + CoA <=> 1-Acyl-sn-glycerol 3-phosphate + Acyl-CoA (R02241, EC 2.3.1.51). Catalysed by 1-acyl-sn-glycerol-3-phosphate acyltransferase: PGRAT_20970.
  1,2-Diacyl-sn-glycerol <=> Phosphatidate. ATP + 1,2-Diacyl-sn-glycerol <=> ADP + Phosphatidate (R02240, EC 2.7.1.107). Catalysed by diacylglycerol kinase (ATP): PGRAT_03940.
  ADP <=> ATP. ATP + NDP <=> ADP + Nucleoside triphosphate (R00331, EC 2.7.4.6). Catalysed by nucleoside-diphosphate kinase: PGRAT_20870.
  L-Glutamate 5-semialdehyde <=> L-Glutamyl 5-phosphate. L-Glutamate 5-semialdehyde + Orthophosphate + NADP+ <=> L-Glutamyl 5-phosphate + NADPH + H+ (R03313, EC 1.2.1.41). Catalysed by glutamate-5-semialdehyde dehydrogenase: proA (PGRAT_20605).
  N-Acetyl-L-glutamate 5-semialdehyde <=> N-Acetyl-L-glutamate 5-phosphate. N-Acetyl-L-glutamate 5-semialdehyde + Orthophosphate + NADP+ <=> N-Acetyl-L-glutamate 5-phosphate + NADPH + H+ (R03443, EC 1.2.1.38). Catalysed by N-acetyl-gamma-glutamyl-phosphate reductase: argC (PGRAT_29870).
  S-Adenosylmethioninamine + Putrescine <=> Spermidine. S-Adenosylmethioninamine + Putrescine <=> 5'-Methylthioadenosine + Spermidine (R01920, EC 2.5.1.16). Catalysed by spermidine synthase: PGRAT_04895.
